One subsystem of AGORA2 Escherichia coli 2850750, a genome-scale metabolic model of Escherichia coli 2850750, version 2.01: 21 reactions and 43 genes.

1. 2-Hydroxy-3-oxoadipate glyoxylate-lyase (carboxylating)
   2-Hydroxy-3-oxoadipate + CO2 ⇌ 2-Oxoglutarate + glyoxylate + H+  (cytosol)
   Genes: EC2850750_RS13650

2. glyoxalate carboligase, EC 4.1.1.47
   2 glyoxylate + H+ → 2-Hydroxy-3-oxopropanoate + CO2  (cytosol)
   Genes: WP_001096881.1 or EC2850750_RS03865

3. hydroxypyruvate isomerase, EC 5.3.1.22
   3-hydroxypyruvate ⇌ 2-Hydroxy-3-oxopropanoate  (cytosol)
   Genes: EC2850750_RS16415 or EC2850750_RS03870 or WP_000943556.1

4. tartronate semialdehyde reductase irreversible
   2-Hydroxy-3-oxopropanoate + H+ + NADH → D-glycerate + NAD+  (cytosol)
   Genes: (EC2850750_RS03875 or WP_000765839.1 or WP_001303675.1 or EC2850750_RS19200) or (EC2850750_RS03875 or WP_000765839.1 or WP_001303675.1 or EC2850750_RS19200)

5. Glycerate Kinase, EC 2.7.1.165, 2.7.1.31
   ATP + D-glycerate → D-Glycerate 2-phosphate + ADP + H+  (cytosol)
   Genes: EC2850750_RS10815 or EC2850750_RS14650 or WP_000789751.1

6. tartronate semialdehyde reductase, NADP, EC 1.1.1.60
   2-Hydroxy-3-oxopropanoate + H+ + NADPH ⇌ D-glycerate + NADP+  (cytosol)
   Genes: (WP_000765839.1 or WP_001303675.1 or EC2850750_RS19200 or EC2850750_RS03875) or (EC2850750_RS03875 or WP_000765839.1 or WP_001303675.1 or EC2850750_RS19200)

7. Glyoxylate Oxidase
   glyoxylate + H2O + NAD+ → 2 H+ + NADH + oxalate(2-)  (cytosol)
   Genes: WP_001075711.1 or WP_000153502.1 or WP_000115948.1 or WP_000183978.1

8. Glyoxylate synthase, reversible, EC 2.3.3.9
   CoA + H+ + L-malate ⇌ Acetyl-CoA + glyoxylate + H2O  (cytosol)
   Genes: 1116019.3.3578_45.peg or 1116019.3.4628_44.peg

9. Formate Dehydrogenase, EC 1.2.1.2
   Formate + NAD+ → CO2 + NADH  (cytosol)
   Genes: EC2850750_RS03740 or (EC2850750_RS03725 or EC2850750_RS03730) or EC2850750_RS03735 or EC2850750_RS09880 or (EC2850750_RS23105 or EC2850750_RS23110) or EC2850750_RS23095 or EC2850750_RS23100 or EC2850750_RS23115

10. Formamide hydro-lyase
   Formamide ⇌ hydrogen cyanide + H2O  (cytosol)
   Genes: WP_001199390.1

11. Glycolaldehyde dehydrogenase, EC 1.2.1.21
   glycolaldehyde + H2O + NAD+ ⇌ glycolate + 2 H+ + NADH  (cytosol)
   Genes: EC2850750_RS09620

12. Glycolate oxidase, EC 1.1.3.15
   glycolate + O2 → glyoxylate + Hydrogen peroxide  (cytosol)
   Genes: WP_000026117.1 or (unknown gene and EC2850750_RS18300)

13. Glycolate oxidase, EC 1.1.3.15
   glycolate + Ubiquinone-8 → glyoxylate + Ubiquinol-8  (cytosol)
   Genes: EC2850750_RS18300 and EC2850750_RS18295 and EC2850750_RS18290

14. Glycolate oxidase, EC 1.1.3.15
   glycolate + Menaquinone 8 → glyoxylate + Menaquinol 8  (cytosol)
   Genes: EC2850750_RS18300 and EC2850750_RS18295 and EC2850750_RS18290

15. Glycolate oxidase, EC 1.1.3.15
   2-Demethylmenaquinone 8 + glycolate → 2-Demethylmenaquinol 8 + glyoxylate  (cytosol)
   Genes: EC2850750_RS18300 and EC2850750_RS18295 and EC2850750_RS18290

16. lacaldehyde reductase (S-propane-1,2-diol forming), EC 1.1.1.77
   H+ + (S)-lactaldehyde + NADH ⇌ (S)-propane-1,2-diol + NAD+  (cytosol)
   Genes: (EC2850750_RS16745 or WP_000013588.1) or (EC2850750_RS16745 or WP_000013588.1)

17. Phosphoglycolate Phosphatase, EC 3.1.3.18
   2-phosphonatoglycolate(3-) + H2O → glycolate + phosphate  (cytosol)
   Genes: EC2850750_RS20305 or WP_001714446.1

18. (R,R)-tartrate carboxy-lyase (D-glycerate-forming), irreversible
   H+ + L-tartrate → CO2 + D-glycerate  (cytosol)
   Genes: EC2850750_RS11685 and EC2850750_RS11685

19. L(+)-tartrate dehydratase, EC 4.2.1.32
   L-tartrate → H2O + Oxaloacetate  (cytosol)
   Genes: EC2850750_RS18745 or EC2850750_RS18740

20. tartrate dehydrogenase, EC 1.1.1.93
   NAD+ + L-tartrate ⇌ H+ + NADH + Oxaloglycolate  (cytosol)
   Genes: (EC2850750_RS11685 and EC2850750_RS11685) or (WP_000978509.1 or EC2850750_RS11685)

21. meso-Tartaric acid:NAD+ oxidoreductase, EC 1.1.1.93
   NAD+ + meso-Tartrate ⇌ H+ + NADH + Oxaloglycolate  (cytosol)
   Genes: (EC2850750_RS11685 and EC2850750_RS11685) or (EC2850750_RS11685 or WP_000978509.1)

Genes: EC2850750_RS13650, EC2850750_RS03740, EC2850750_RS03725, EC2850750_RS03730, EC2850750_RS03735, EC2850750_RS09880, EC2850750_RS23105, EC2850750_RS23110, EC2850750_RS23095, EC2850750_RS23100, EC2850750_RS23115, WP_001199390.1, EC2850750_RS09620, WP_001096881.1, EC2850750_RS03865, WP_001075711.1, WP_000153502.1, WP_000115948.1, WP_000183978.1, 1116019.3.3578_45.peg, 1116019.3.4628_44.peg, EC2850750_RS10815, EC2850750_RS14650, WP_000789751.1, WP_000026117.1, EC2850750_RS18300, EC2850750_RS18295, EC2850750_RS18290, EC2850750_RS16415, EC2850750_RS03870, WP_000943556.1, EC2850750_RS16745, WP_000013588.1, EC2850750_RS20305, WP_001714446.1, EC2850750_RS11685, EC2850750_RS18745, EC2850750_RS18740, WP_000978509.1, EC2850750_RS03875, WP_000765839.1, WP_001303675.1, EC2850750_RS19200

Subsystem: Glyoxylate and dicarboxylate metabolism